Cardiolipin Biosynthesis CL(i-13:0/i-17:0/a-25:0/i-14:0) (SMP0058604, PW059529)

Organism: Homo sapiens
Category: Disease

Description
Cardiolipin (CL) is an important component of the inner mitochondrial membrane where it constitutes about 20% of the total lipid composition. It is essential for the optimal function of numerous enzymes that are involved in mitochondrial energy metabolism. (Wikipedia) Cardiolipin biosynthesis occurs mainly in the mitochondria, but there also exists an alternative synthesis route for CDP-diacylglycerol that takes place in the endoplasmic reticulum. This second route may supplement this pathway. All membrane-localized enzymes are coloured dark green in the image. First, dihydroxyacetone phosphate (or glycerone phosphate) from glycolysis is used by the cytosolic enzyme glycerol-3-phosphate dehydrogenase [NAD(+)] to synthesize sn-glycerol 3-phosphate. Second, the mitochondrial outer membrane enzyme glycerol-3-phosphate acyltransferase esterifies an acyl-group to the sn-1 position of sn-glycerol 3-phosphate to form 1-acyl-sn-glycerol 3-phosphate (lysophosphatidic acid or LPA). Third, the enzyme 1-acyl-sn-glycerol-3-phosphate acyltransferase converts LPA into phosphatidic acid (PA or 1,2-diacyl-sn-glycerol 3-phosphate) by esterifying an acyl-group to the sn-2 position of the glycerol backbone. PA is then transferred to the inner mitochondrial membrane to continue cardiolipin synthesis. Fourth, magnesium-dependent phosphatidate cytidylyltransferase catalyzes the conversion of PA into CDP-diacylglycerol. Fifth, CDP-diacylglycerol--glycerol-3-phosphate 3-phosphatidyltransferase synthesizes phosphatidylglycerophosphate (PGP). Sixth, phosphatidylglycerophosphatase and protein-tyrosine phosphatase dephosphorylates PGP to form phosphatidylglycerol (PG). Last, cardiolipin synthase catalyzes the synthesis of cardiolipin by transferring a phosphatidyl group from a second CDP-diacylglycerol to PG. It requires a divalent metal cation cofactor. Newly synthesized cardiolipins undergo remodeling, a process carried out by the enzyme tafazzin. A mutated tafazzin gene disrupts this post-synthetic remodeling and causes Barth syndrome (BTHS), an X-linked human disease (PMID: 16973164). BTHS patients seem to lack acyl specificity and consequently, many potential cardiolipin species can exist (PMID: 16226238).

Steps
1. NADH + Dihydroxyacetone phosphate + Hydrogen Ion => NAD + Glycerol 3-phosphate; catalysed by Glycerol-3-phosphate dehydrogenase [NAD(+)], cytoplasmic (GPD1)
2. Isotridecanoyl-CoA + Glycerol 3-phosphate => Coenzyme A + LPA(i-13:0/0:0); catalysed by Glycerol-3-phosphate acyltransferase 1, mitochondrial (GPAM)
3. LPA(i-13:0/0:0) + Isoheptadecanoyl-CoA => Coenzyme A + PA(i-13:0/i-17:0); catalysed by 1-acyl-sn-glycerol-3-phosphate acyltransferase epsilon (AGPAT5)
4. Cytidine triphosphate + PA(i-13:0/i-17:0) => CDP-DG(i-13:0/i-17:0) + Pyrophosphate; catalysed by Phosphatidate cytidylyltransferase 2 (CDS2); EC 2.7.7.41
5. CDP-DG(i-13:0/i-17:0) + Glycerol 3-phosphate => Cytidine monophosphate + PGP(i-13:0/i-17:0); catalysed by CDP-diacylglycerol--glycerol-3-phosphate 3-phosphatidyltransferase, mitochondrial (PGS1); EC 2.7.8.5
6. Water + PGP(i-13:0/i-17:0) => PG(i-13:0/i-17:0) + Phosphate; catalysed by Phosphatidylglycerophosphatase and protein-tyrosine phosphatase 1 (PTPMT1)
7. PG(i-13:0/i-17:0) + CDP-DG(a-25:0/i-14:0) => Cytidine monophosphate + CL(i-13:0/i-17:0/a-25:0/i-14:0); catalysed by Cardiolipin synthase (CRLS1)

Linked pathways
Glycolysis via Dihydroxyacetone phosphate

Proteins
Phosphatidate cytidylyltransferase 2 (CDS2, O95674); Cardiolipin synthase (CRLS1, Q9UJA2); CDP-diacylglycerol--glycerol-3-phosphate 3-phosphatidyltransferase, mitochondrial (PGS1, Q32NB8); Glycerol-3-phosphate acyltransferase 1, mitochondrial (GPAM, Q9HCL2); Glycerol-3-phosphate dehydrogenase [NAD(+)], cytoplasmic (GPD1, P21695); Phosphatidylglycerophosphatase and protein-tyrosine phosphatase 1 (PTPMT1, Q8WUK0); 1-acyl-sn-glycerol-3-phosphate acyltransferase epsilon (AGPAT5, Q9NUQ2)

Metabolites
CDP-DG(a-25:0/i-14:0); CDP-DG(i-13:0/i-17:0); CL(i-13:0/i-17:0/a-25:0/i-14:0); Coenzyme A; Cytidine monophosphate; Cytidine triphosphate; Dihydroxyacetone phosphate; Glycerol 3-phosphate; Hydrogen Ion; Isoheptadecanoyl-CoA; Isotridecanoyl-CoA; LPA(i-13:0/0:0); NAD; NADH; PA(i-13:0/i-17:0); PG(i-13:0/i-17:0); PGP(i-13:0/i-17:0); Phosphate; Pyrophosphate; Water

References
PMID 16678169, PMID 21173190, PMID 22409430, PMID 18238778, PMID 16460752, PMID 24549054, PMID 7772607, PMID 14702039, PMID 17974005